ModelinRefCondition_4mop_c (bgoli/cbmpy-dev): Folate Metabolism
Organism: an organism or community that the file does not name
12 reactions.
The model file names no subsystems; reactions are grouped by the subsystem or pathway that their identifiers have in BiGG, VMH, KEGG or MetaCyc, so a group may be only a fragment of its pathway.

reaction | equation | compartment | EC | gene rule | PMID
HPPK: 2-amino-4-hydroxy-6-hydroxymethyldihydropteridine diphosphokinase | ATP + 2-Amino-4-hydroxy-6-hydroxymethyl-7,8-dihydropteridine => H+ + AMP + 2-Amino-4-hydroxy-6-hydroxymethyl-7,8-dihydropteridine diphosphate | cytosol | - | - | -
FOLD3: dihydropteroate synthase | 2-Amino-4-hydroxy-6-hydroxymethyl-7,8-dihydropteridine diphosphate + 4-Aminobenzoate => Diphosphate + Dihydropteroate | cytosol | 2.5.1.15 | - | -
FOMETR: aminomethyltransferase | H+ + 5-Formyltetrahydrofolate <=> H2O + 5,10-Methenyltetrahydrofolate | cytosol | - | - | -
MTHFC: methenyltetrahydrofolate cyclohydrolase | H2O + 5,10-Methenyltetrahydrofolate <=> H+ + 10-Formyltetrahydrofolate | cytosol | 1.5.1.15, 3.5.4.9 | - | -
FTHFD: formyltetrahydrofolate deformylase | H2O + 10-Formyltetrahydrofolate => H+ + 5,6,7,8-Tetrahydrofolate + Formate | cytosol | 3.5.1.10 | - | -
FTHFLi: formate-tetrahydrofolate ligase | ATP + 5,6,7,8-Tetrahydrofolate + Formate => ADP + Phosphate + 10-Formyltetrahydrofolate | cytosol | 6.3.4.3 | - | -
GLYCL: Glycine Cleavage System | NAD+ + 5,6,7,8-Tetrahydrofolate + Glycine => NADH + CO2 + Ammonium + 5,10-Methylenetetrahydrofolate | cytosol | 1.4.4.2, 1.8.1.4, 2.1.2.10 | - | -
MTHFR2: 5,10-methylenetetrahydrofolate reductase (NADH) | 2 H+ + NADH + 5,10-Methylenetetrahydrofolate => NAD+ + 5-Methyltetrahydrofolate | cytosol | 1.5.1.20 | - | -
MTHFD: methylenetetrahydrofolate dehydrogenase (NADP) | NADP+ + 5,10-Methylenetetrahydrofolate => NADPH + 5,10-Methenyltetrahydrofolate | cytosol | 1.5.1.5 | - | -
MTHFD2i: methylenetetrahydrofolate dehydrogenase (NAD) | NAD+ + 5,10-Methylenetetrahydrofolate => NADH + 5,10-Methenyltetrahydrofolate | cytosol | 1.5.1.15 | - | -
THFGLUS: Tetrahydrofolate_L-glutamate gamma-ligase (ADP-forming) | ATP + L-Glutamate + 5,6,7,8-Tetrahydrofolate <=> ADP + H+ + Phosphate + Tetrahydrofolyl-[Glu](2) | cytosol | 6.3.2.17 | - | -
GCALDD: Glycolaldehyde dehydrogenase | NAD+ + H2O + Glycolaldehyde => 2 H+ + NADH + Glycolate | cytosol | 1.2.1.21 | - | -